One subsystem of YT_bin_29_pep (JianfengLiu1/Biohydrogen_GEMs_iMeta), a genome-scale metabolic model of an organism or community that the file does not name: 5 reactions and 5 genes.
The model file names no subsystems; reactions are grouped by the subsystem or pathway that their identifiers have in BiGG, VMH, KEGG or MetaCyc, so a group may be only a fragment of its pathway.

reaction | equation | compartment | EC | gene rule | PMID
Malic enzyme (NAD) | L-Malate + NAD+ => CO2 + NADH + Pyruvate | cytosol | 1.1.1.38, 1.1.1.39 | YT_bin_29_GM001006 | -
Malic enzyme (NADP) | L-Malate + NADP+ => CO2 + NADPH + Pyruvate | cytosol | 1.1.1.40 | YT_bin_29_GM001006 | -
Inorganic diphosphatase | H2O + Diphosphate => H+ + 2 Phosphate | cytosol | 3.6.1.1 | YT_bin_29_GM000031 or YT_bin_29_GM000516 or YT_bin_29_GM001437 | -
Inorganic triphosphatase | H2O + Inorganic triphosphate => H+ + Phosphate + Diphosphate | cytosol | 3.6.1.25 | YT_bin_29_GM000031 or YT_bin_29_GM000516 or YT_bin_29_GM001437 | -
Phosphoenolpyruvate carboxykinase | ATP + Oxaloacetate => ADP + CO2 + Phosphoenolpyruvate | cytosol | 4.1.1.49 | YT_bin_29_GM001117 | -

Subsystem: Anaplerotic Reactions